One subsystem of NT5007 (franciscozorrilla/melanie_screen_GEMs), a genome-scale metabolic model of an organism or community that the file does not name: 14 reactions and 3 genes.
The model file names no subsystems; reactions are grouped by the subsystem or pathway that their identifiers have in BiGG, VMH, KEGG or MetaCyc, so a group may be only a fragment of its pathway.

1. Catechol 2 3 dioxygenase, EC 1.13.11.2
   O2 + Catechol → 2-Hydroxymuconate semialdehyde  (cytosol)

2. 2 Hydroxymuconate semialdehyde, EC 1.2.1.85
   H2O + NAD+ + 2-Hydroxymuconate semialdehyde → 3 H+ + NADH + 2-Hydroxymuconate  (cytosol)

3. 4 oxalocrotonate tautomerase, EC 5.3.2.6
   2-Hydroxymuconate ⇌ 4-oxalocrotonate  (cytosol)
   Genes: NZ_WBOA01000001_1_806

4. 4 oxalocrotonate decarboxylase
   H+ + 4-oxalocrotonate → CO2 + 2-Oxopent-4-enoate  (cytosol)
   Genes: NZ_WBOA01000001_1_638

5. 2 hydroxymuconic semi aldehyde, EC 3.7.1.9
   H2O + 2-Hydroxymuconate semialdehyde → Formate + 2 H+ + 2-Oxopent-4-enoate  (cytosol)
   Genes: NZ_WBOA01000002_1_307

6. Toluene monooxygenase  pWW0, EC 1.14.13.-
   H+ + NADH + O2 + P-methyltoluene → H2O + NAD+ + 4-methylbenzyl alcohol  (cytosol)

7. Benzyl alcohol dehydrogenase, EC 1.1.1.90
   NAD+ + 4-methylbenzyl alcohol → H+ + NADH + P-methylbenzaldehyde  (cytosol)

8. Benzaldehyde dehydrogenase, EC 1.2.1.28, 1.2.1.3, 1.2.1.7
   H2O + NAD+ + P-methylbenzaldehyde → 2 H+ + NADH + P-toluate  (cytosol)

9. Benzoate 1 2 dioxygenase, EC 1.14.12.-
   H+ + NADH + O2 + P-toluate → NAD+ + Cis-1,2-Dihydroxy-4-methylcyclohexa-3,5-diene-1-carboxylate  (cytosol)

10. 1 2 dihydrodihydroxybenzoate dehydrogenase, EC 1.3.1.67
   NAD+ + Cis-1,2-Dihydroxy-4-methylcyclohexa-3,5-diene-1-carboxylate → CO2 + NADH + 4-Methylcatechol  (cytosol)

11. Catechol 2 3 dioxygenase, EC 1.13.11.2
   O2 + 4-Methylcatechol → H+ + 2-Hydroxy-5-methyl-cis,cis-muconic semialdehyde  (cytosol)

12. 2 hydroxymuconic semi aldehyde  p xylene, EC 3.7.1.9
   H2O + 2-Hydroxy-5-methyl-cis,cis-muconic semialdehyde → Formate + H+ + 2-Hydroxy-cis-hex-2,4-dienoate  (cytosol)
   Genes: NZ_WBOA01000002_1_307

13. 2 oxopent 4 enoate hydratase p xylene, EC 4.2.1.132
   H2O + 2-Hydroxy-cis-hex-2,4-dienoate → 4-Hydroxy-2-oxohexanoic acid  (cytosol)

14. 4-hydroxy-2-oxopentanoate aldolase(p-xylene), EC 4.1.3.43
   4-Hydroxy-2-oxohexanoic acid → Propanal + Pyruvate  (cytosol)

Genes: NZ_WBOA01000001_1_638, NZ_WBOA01000001_1_806, NZ_WBOA01000002_1_307

Subsystem: Aromatic Compounds Degradation, Toluene Pathway